One subsystem of P1_B12 (Mvgnu/glyclact), a genome-scale metabolic model of an organism or community that the file does not name: 211 reactions and 239 genes.
The model file names no subsystems; reactions are grouped by the subsystem or pathway that their identifiers have in BiGG, VMH, KEGG or MetaCyc, so a group may be only a fragment of its pathway.

reaction | equation | compartment | EC | gene rule | PMID
S-Propane-1,2-diol facilitated transport | (S)-Propane-1,2-diol [extracellular space] <=> (S)-Propane-1,2-diol [cytosol] | several | - | BKBDPBAP_02586 | -
Lacaldehyde reductase (S-propane-1,2-diol forming) | H+ + L-Lactaldehyde + NADH <=> (S)-Propane-1,2-diol + NAD+ | cytosol | 1.1.1.77 | BKBDPBAP_03052 or BKBDPBAP_04771 | -
Propanediol dehydratase | (S)-Propane-1,2-diol => H2O + Propanal | cytosol | 4.2.1.28 | (BKBDPBAP_02581 and BKBDPBAP_02582 and BKBDPBAP_02583) or (BKBDPBAP_02579 and BKBDPBAP_02580 and BKBDPBAP_02581 and BKBDPBAP_02582 and BKBDPBAP_02583) | -
Aldehyde dehydrogenase (propanal, NADP) | H2O + NADP+ + Propanal => 2 H+ + NADPH + Propionate (n-C3:0) | cytosol | - | BKBDPBAP_01277 or BKBDPBAP_03476 or BKBDPBAP_03785 | -
Acetate-CoA ligase (ADP-forming) | ATP + CoA + Propionate (n-C3:0) => ADP + Phosphate + Propanoyl-CoA | cytosol | 6.2.1.13 | BKBDPBAP_00725 or BKBDPBAP_04165 | -
2-methylcitrate synthase | H2O + Oxaloacetate + Propanoyl-CoA => 2-Methylcitrate + CoA + H+ | cytosol | 2.3.3.5 | BKBDPBAP_00723 | -
2-methylcitrate dehydratase | 2-Methylcitrate => Cis-2-Methylaconitate + H2O | cytosol | 4.2.1.79 | BKBDPBAP_00724 | -
2-methylisocitrate dehydratase | Cis-2-Methylaconitate + H2O <=> Methylisocitrate | cytosol | 4.2.1.99 | BKBDPBAP_03268 | -
Methylisocitrate lyase | Methylisocitrate <=> Pyruvate + Succinate | cytosol | 4.1.3.30 | BKBDPBAP_00722 | -
2-dehydro-3-deoxy-D-arabinonate Aldolase | 2-dehydro-3-deoxy-D-arabinonate <=> Glycolaldehyde + Pyruvate | cytosol | - | BKBDPBAP_03965 or BKBDPBAP_04464 | -
2-dehydro-3-deoxy-6-phosphogalactonate aldolase | 2-Dehydro-3-deoxy-D-galactonate 6-phosphate <=> Glyceraldehyde 3-phosphate + Pyruvate | cytosol | 4.1.2.21, 4.1.2.55 | BKBDPBAP_04768 | -
Glyceraldehyde-3-phosphate phosphatase | Glyceraldehyde 3-phosphate + H2O => D-Glyceraldehyde + Phosphate | cytosol | - | BKBDPBAP_00144 | -
Alcohol dehydrogenase (glycerol) | D-Glyceraldehyde + H+ + NADH <=> Glycerol + NAD+ | cytosol | 1.1.1.21, 1.1.1.72 | BKBDPBAP_02395 or BKBDPBAP_02531 or BKBDPBAP_03980 or BKBDPBAP_04771 | -
Glycerol dehydrogenase | Glycerol + NAD+ => Dihydroxyacetone + H+ + NADH | cytosol | 1.1.1.6 | BKBDPBAP_00998 or BKBDPBAP_03854 or BKBDPBAP_03925 | -
Dihydroxyacetone phosphotransferase | Dihydroxyacetone + Phosphoenolpyruvate => Dihydroxyacetone phosphate + Pyruvate | cytosol | 2.7.1.121 | BKBDPBAP_03923 or (BKBDPBAP_02851 and BKBDPBAP_02852 and BKBDPBAP_02853 and BKBDPBAP_03737 and BKBDPBAP_03738) | -
Alkaline phosphatase | Dihydroxyacetone phosphate + H2O => Dihydroxyacetone + Phosphate | cytosol | 3.1.3.1, 3.1.3.2 | BKBDPBAP_01944 or BKBDPBAP_04315 | -
L-fuculose 1-phosphate aldolase | L-Fuculose 1-phosphate <=> Dihydroxyacetone phosphate + L-Lactaldehyde | cytosol | 4.1.2.17 | BKBDPBAP_01542 or BKBDPBAP_03051 | -
Glycerol-3-phosphate dehydrogenase (NADP) | Glycerol 3-phosphate + NADP+ <=> Dihydroxyacetone phosphate + H+ + NADPH | cytosol | 1.1.1.94 | BKBDPBAP_01295 | -
Rhamnulose-1-phosphate aldolase | L-Rhamnulose 1-phosphate <=> Dihydroxyacetone phosphate + L-Lactaldehyde | cytosol | 4.1.2.19 | BKBDPBAP_03979 | -
Tagatose-bisphosphate aldolase | D-Tagatose 1,6-biphosphate <=> Dihydroxyacetone phosphate + Glyceraldehyde 3-phosphate | cytosol | 4.1.2.40 | BKBDPBAP_01344 or BKBDPBAP_04150 or (BKBDPBAP_00416 and BKBDPBAP_00417) | -
Lactaldehyde dehydrogenase | H2O + L-Lactaldehyde + NAD+ => 2 H+ + L-Lactate + NADH | cytosol | 1.2.1.22 | BKBDPBAP_02403 | -
Glycerol kinase | ATP + Glycerol => ADP + Glycerol 3-phosphate + H+ | cytosol | 2.7.1.30 | BKBDPBAP_00971 or BKBDPBAP_03947 | -
Glycerol-3-phosphatase | Glycerol 3-phosphate + H2O => Glycerol + Phosphate | cytosol | 3.1.3.2, 3.1.3.21 | BKBDPBAP_01482 or BKBDPBAP_01669 | -
Propanoyl-CoA: succinate CoA-transferase | Propanoyl-CoA + Succinate => Propionate (n-C3:0) + Succinyl-CoA | cytosol | 2.8.3.1 | BKBDPBAP_02933 | -
Propionate kinase | ADP + Propanoyl phosphate <=> ATP + Propionate (n-C3:0) | cytosol | 2.7.2.15 | BKBDPBAP_00405 or BKBDPBAP_01965 or BKBDPBAP_02566 | -
Methylmalonyl-CoA mutase | Succinyl-CoA => (S)-Methylmalonyl-CoA | cytosol | - | BKBDPBAP_02936 | -
Methylmalonyl-CoA decarboxylase | H+ + (S)-Methylmalonyl-CoA => CO2 + Propanoyl-CoA | cytosol | 4.1.1.41, 4.1.1.9 | BKBDPBAP_02934 | -
Propanoyl-CoA:NADP+ 2-oxidoreductase | NADP+ + Propanoyl-CoA <=> H+ + NADPH + Propenoyl-CoA | cytosol | 1.3.1.-, 1.3.1.84 | BKBDPBAP_00529 | -
Phosphate acetyltransferase | Phosphate + Propanoyl-CoA => CoA + Propanoyl phosphate | cytosol | 2.3.1.222, 2.3.1.8 | BKBDPBAP_01964 or BKBDPBAP_02576 | -
Methylmalonyl-CoA epimerase | (R)-Methylmalonyl-CoA <=> (S)-Methylmalonyl-CoA | cytosol | 5.1.99.1 | - | -
Methylmalonyl-CoA mutase | Succinyl-CoA => (R)-Methylmalonyl-CoA | cytosol | 5.4.99.2 | BKBDPBAP_02936 | -
1,3-propanediol dehydrogenase | 3-Hydroxypropanal + H+ + NADPH <=> 1,3-Propanediol + NADP+ | cytosol | - | BKBDPBAP_03785 | -
2-dehydro-D-gluconate reductase (NADH) | 2-Dehydro-D-gluconate + H+ + NADH => D-Gluconate + NAD+ | cytosol | - | BKBDPBAP_01254 | -
5-keto-D-gluconate 5-reductase | D-Gluconate + NAD+ <=> 5-Dehydro-D-gluconate + H+ + NADH | cytosol | - | BKBDPBAP_03001 or BKBDPBAP_03473 | -
5-dehydro-D-gluconate reductase | 5-Dehydro-D-gluconate + H+ + NADPH => D-Gluconate + NADP+ | cytosol | 1.1.1.69 | BKBDPBAP_00669 or BKBDPBAP_03473 | -
Gluconokinase | ATP + D-Gluconate => 6-Phospho-D-gluconate + ADP + H+ | cytosol | 2.7.1.12 | BKBDPBAP_01140 or BKBDPBAP_03475 | -
Phosphogluconate phosphatase | 6-Phospho-D-gluconate + H2O => D-Gluconate + Phosphate | cytosol | - | BKBDPBAP_01441 or BKBDPBAP_04315 | -
L-idonate 5-dehydrogenase | 5-Dehydro-D-gluconate + H+ + NADH <=> L-Idonate + NAD+ | cytosol | 1.1.1.264, 1.1.1.366 | BKBDPBAP_03474 | -
L-indonate 5-dehydrogenase (NADP) | 5-Dehydro-D-gluconate + H+ + NADPH => L-Idonate + NADP+ | cytosol | 1.1.1.264 | BKBDPBAP_03474 | -
2-dehydro-D-gluconate reductase (NADPH) | 2-Dehydro-D-gluconate + H+ + NADPH => D-Gluconate + NADP+ | cytosol | 1.1.1.215 | BKBDPBAP_01254 | -
2hh24dd hydratase | 2-Hydroxyhepta-2-4-dienedioate + H2O => 2,4-Dihydroxyhept-2-enedioate | cytosol | - | - | -
2,4-dihydroxyhept-2-ene-1,7-dioic acid aldolase | 2,4-Dihydroxyhept-2-enedioate => Pyruvate + Succinic semialdehyde | cytosol | 4.1.2.52 | BKBDPBAP_02011 | -
3-hydroxycinnamate hydroxylase | 3-hydroxycinnamic acid + H+ + NADH + O2 => 2,3-dihydroxicinnamic acid + H2O + NAD+ | cytosol | 1.14.13.127 | BKBDPBAP_00735 | -
2,3-dihydroxycinnamate 1,2-dioxygenase | 2,3-dihydroxicinnamic acid + O2 => H+ + 2-hydroxy-6-ketononatrienedioate | cytosol | 1.13.11.16 | BKBDPBAP_00736 | -
2-hydroxy-6-ketononotrienedioate hydrolase | H2O + 2-hydroxy-6-ketononatrienedioate => Fumarate + H+ + 2-Oxopent-4-enoate | cytosol | 3.7.1.14 | BKBDPBAP_00737 | -
2-oxopent-4-enoate hydratase | H2O + 2-Oxopent-4-enoate => 4-Hydroxy-2-oxopentanoate | cytosol | 4.2.1.80 | BKBDPBAP_00738 | -
4-hydroxy-2-oxopentanoate aldolase | 4-Hydroxy-2-oxopentanoate => Acetaldehyde + Pyruvate | cytosol | 4.1.2.n4, 4.1.3.39 | BKBDPBAP_00740 | -
Aldehyde dehydrogenase (acetaldehyde, NAD) | Acetaldehyde + H2O + NAD+ => Acetate + 2 H+ + NADH | cytosol | 1.2.1.3, 1.2.1.5 | BKBDPBAP_00699 | -
Aldehyde dehydrogenase (acetaldehyde, NADP) | Acetaldehyde + H2O + NADP+ => Acetate + 2 H+ + NADPH | cytosol | 1.2.1.-, 1.2.1.4, 1.2.1.5 | BKBDPBAP_00899 or BKBDPBAP_01277 or BKBDPBAP_03476 or BKBDPBAP_03785 | -
3-(3-hydroxy-phenyl)propionate hydroxylase | 3-(3-hydroxy-phenyl)propionate + H+ + NADH + O2 => 3-(2,3-Dihydroxyphenyl)propanoate + H2O + NAD+ | cytosol | 1.14.13.127 | BKBDPBAP_00735 | -
2,3-dihydroxypheylpropionate 1,2-dioxygenase | 3-(2,3-Dihydroxyphenyl)propanoate + O2 => H+ + 2-Hydroxy-6-oxonona-2,4-diene-1,9-dioate | cytosol | 1.13.11.16 | BKBDPBAP_00736 | -
2-hydroxy-6-ketonona-2,4-dienedioic acid hydrolase | H2O + 2-Hydroxy-6-oxonona-2,4-diene-1,9-dioate => H+ + 2-Oxopent-4-enoate + Succinate | cytosol | 3.7.1.14 | BKBDPBAP_00737 | -
Alpha-amylase | 1,4-alpha-D-glucan => Maltohexaose | cytosol | - | BKBDPBAP_02650 | -
Amylomaltase (maltohexaose) | Maltose + Maltohexaose => D-Glucose + Maltoheptaose | cytosol | 2.4.1.25 | BKBDPBAP_01123 | -
Xylose isomerase | D-Glucose <=> D-Fructose | cytosol | 5.3.1.5 | BKBDPBAP_01267 | -
Hexokinase (D-fructose:ATP) | ATP + D-Fructose => ADP + D-Fructose 6-phosphate + H+ | cytosol | 2.7.1.1, 2.7.1.4 | BKBDPBAP_00680 or BKBDPBAP_00772 or BKBDPBAP_04151 or BKBDPBAP_04395 | -
D-fructose 6-phosphate phosphatase | D-Fructose 6-phosphate + H2O => D-Fructose + Phosphate | cytosol | - | BKBDPBAP_01426 or BKBDPBAP_01669 or BKBDPBAP_01968 or BKBDPBAP_04315 or BKBDPBAP_04377 | -
Mannitol-1-phosphate 5-dehydrogenase | D-Mannitol 1-phosphate + NAD+ <=> D-Fructose 6-phosphate + H+ + NADH | cytosol | 1.1.1.17 | BKBDPBAP_01207 or BKBDPBAP_01285 | -
Mannose-6-phosphate isomerase | D-Mannose 6-phosphate <=> D-Fructose 6-phosphate | cytosol | 5.3.1.8 | BKBDPBAP_02226 or BKBDPBAP_03170 | -
Sorbitol-6-phosphate dehydrogenase | NAD+ + D-Sorbitol 6-phosphate <=> D-Fructose 6-phosphate + H+ + NADH | cytosol | 1.1.1.140 | BKBDPBAP_04300 | -
Maltodextrin glucosidase (maltoheptaose) | H2O + Maltoheptaose => D-Glucose + Maltohexaose | cytosol | 3.2.1.20 | BKBDPBAP_00780 or BKBDPBAP_03869 | -
Maltodextrin glucosidase (maltohexaose) | H2O + Maltohexaose => D-Glucose + Maltopentaose | cytosol | 3.2.1.20 | BKBDPBAP_00780 or BKBDPBAP_03869 | -
Amylomaltase (maltopentaose) | Maltose + Maltopentaose => D-Glucose + Maltohexaose | cytosol | 2.4.1.25 | BKBDPBAP_01123 | -
Maltodextrin phosphorylase (maltohexaose) | Maltohexaose + Phosphate <=> D-Glucose 1-phosphate + Maltopentaose | cytosol | 2.4.1.1 | BKBDPBAP_01124 | -
Maltodextrin phosphorylase (maltopentaose) | Maltopentaose + Phosphate <=> D-Glucose 1-phosphate + Maltotetraose | cytosol | 2.4.1.1 | BKBDPBAP_01124 | -
Maltodextrin phosphorylase (maltoheptaose) | Maltoheptaose + Phosphate <=> D-Glucose 1-phosphate + Maltohexaose | cytosol | 2.4.1.1 | BKBDPBAP_01124 | -
Phosphoglucomutase | D-Glucose 1-phosphate <=> D-Glucose 6-phosphate | cytosol | 5.4.2.2, 5.4.2.5, 5.4.2.8 | BKBDPBAP_01502 or BKBDPBAP_02460 or BKBDPBAP_03874 or BKBDPBAP_04315 | -
Fructoselysine phosphate deglycase | Fructoselysine Phosphate + H2O <=> D-Glucose 6-phosphate + L-Lysine | cytosol | - | - | -
Alpha,alpha-trehalose-phosphate synthase (UDP-forming) | D-Glucose 6-phosphate + UDPglucose => H+ + Alpha,alpha'-Trehalose 6-phosphate + UDP | cytosol | 2.4.1.15 | BKBDPBAP_02695 | -
Trehalose-6-phosphate hydrolase | H2O + Alpha,alpha'-Trehalose 6-phosphate => D-Glucose 6-phosphate + D-Glucose | cytosol | 3.2.1.122, 3.2.1.93 | BKBDPBAP_03439 or BKBDPBAP_03869 | -
Trehalose-phosphatase | H2O + Alpha,alpha'-Trehalose 6-phosphate => Phosphate + Trehalose | cytosol | 3.1.3.12 | BKBDPBAP_02694 | -
Maltose trehalose isomerase | Trehalose <=> Maltose | cytosol | 5.4.99.16 | BKBDPBAP_02468 | -
Amylomaltase (maltotriose) | Maltose + Maltotriose => D-Glucose + Maltotetraose | cytosol | 2.4.1.25 | BKBDPBAP_01123 | -
Amylomaltase (maltotetraose) | Maltose + Maltotetraose => D-Glucose + Maltopentaose | cytosol | 2.4.1.25 | BKBDPBAP_01123 | -
Maltodextrin glucosidase (maltopentaose) | H2O + Maltopentaose => D-Glucose + Maltotetraose | cytosol | 3.2.1.20, 3.2.1.74 | BKBDPBAP_00780 or BKBDPBAP_03869 | -
Maltodextrin glucosidase (maltotetraose) | H2O + Maltotetraose => D-Glucose + Maltotriose | cytosol | - | BKBDPBAP_00780 or BKBDPBAP_03869 | -
Maltodextrin glucosidase (maltotriose) | H2O + Maltotriose => D-Glucose + Maltose | cytosol | 3.2.1.20 | BKBDPBAP_00780 or BKBDPBAP_03869 | -
Alpha,alpha-trehalase | H2O + Trehalose => 2 D-Glucose | cytosol | 3.2.1.28 | BKBDPBAP_01215 | -
TREP | Phosphate + Trehalose => D-Glucose 1-phosphate + D-Glucose | cytosol | - | BKBDPBAP_02461 | -
UDPglucose--hexose-1-phosphate uridylyltransferase | Alpha-D-Galactose 1-phosphate + UDPglucose <=> D-Glucose 1-phosphate + UDPgalactose | cytosol | 2.7.7.12 | BKBDPBAP_01586 | -
UDPglucose 4-epimerase | UDPglucose <=> UDPgalactose | cytosol | 5.1.3.2 | BKBDPBAP_01587 or BKBDPBAP_01957 or BKBDPBAP_04088 | -
Alpha-amylase (periplasm) | 1,4-alpha-D-glucan => Maltohexaose | periplasm | - | BKBDPBAP_01270 | -
Arbutin 6-phosphate glucohydrolase | Arbutin 6-phosphate + H2O => D-Glucose 6-phosphate + Hydroquinone | cytosol | 3.2.1.86 | BKBDPBAP_02953 or BKBDPBAP_03419 or BKBDPBAP_04289 | -
N-acetylmuramate 6-phosphate hydrolase | N-acetylmuramate 6-phosphate + H2O => N-Acetyl-D-glucosamine 6-phosphate + D-Lactate | cytosol | 4.2.1.126 | BKBDPBAP_03598 | -
N-acetylglucosamine-6-phosphate deacetylase | N-Acetyl-D-glucosamine 6-phosphate + H2O => Acetate + D-Glucosamine 6-phosphate | cytosol | 3.5.1.25 | BKBDPBAP_01484 or BKBDPBAP_01890 | -
Glucosamine-6-phosphate deaminase | D-Glucosamine 6-phosphate + H2O => D-Fructose 6-phosphate + Ammonium | cytosol | 3.5.99.6 | BKBDPBAP_01485 or BKBDPBAP_03420 | -
N-acetylmannosamine 6-phosphate epimerase | N-Acetyl-D-mannosamine 6-phosphate <=> N-Acetyl-D-glucosamine 6-phosphate | cytosol | 5.1.3.9 | BKBDPBAP_00500 | -
N-Acetylneuraminate lyase | N-Acetylneuraminate => N-Acetyl-D-mannosamine + Pyruvate | cytosol | 4.1.3.3 | BKBDPBAP_00502 | -
N-acetyl-D-mannosamine kinase | N-Acetyl-D-mannosamine + ATP => N-Acetyl-D-mannosamine 6-phosphate + ADP + H+ | cytosol | 2.7.1.60 | BKBDPBAP_00499 or BKBDPBAP_03617 | -
Adenosine hydrolase | Adenosine + H2O => Adenine + D-Ribose | cytosol | 3.2.2.1, 3.2.2.7, 3.2.2.8 | BKBDPBAP_03163 | -
Ribokinase | ATP + D-Ribose => ADP + H+ + Alpha-D-Ribose 5-phosphate | cytosol | 2.7.1.15 | BKBDPBAP_00683 or BKBDPBAP_01147 or BKBDPBAP_01397 or BKBDPBAP_01471 | -
Phosphopentomutase | Alpha-D-Ribose 1-phosphate <=> Alpha-D-Ribose 5-phosphate | cytosol | 5.4.2.2, 5.4.2.7 | BKBDPBAP_03123 or BKBDPBAP_03874 | -
Ribose 5-phosphate phosphatase | H2O + Alpha-D-Ribose 5-phosphate => Phosphate + D-Ribose | cytosol | - | BKBDPBAP_01426 or BKBDPBAP_01482 or BKBDPBAP_01669 or BKBDPBAP_01968 or BKBDPBAP_04315 | -
Alcohol dehydrogenase (butanol) | Butanol + NAD+ <=> Butanal + H+ + NADH | cytosol | 1.1.1.- | BKBDPBAP_03980 or BKBDPBAP_04771 | -
Aldehyde dehydrogenase (butanal, NAD) | Butanal + H2O + NAD+ => Butyrate (n-C4:0) + 2 H+ + NADH | cytosol | - | - | -
Acetyl-CoA:butyrate-CoA transferase | Acetyl-CoA + Butyrate (n-C4:0) => Acetate + Butanoyl-CoA | cytosol | 2.8.3.8 | BKBDPBAP_02312 or (BKBDPBAP_02026 and BKBDPBAP_02027) | -
Aldehyde dehydrogenase (phenylacetaldehyde, NAD) | H2O + NAD+ + Phenylacetaldehyde <=> 2 H+ + NADH + Phenylacetic acid | cytosol | 1.2.1.39, 1.2.1.5 | - | -
Allantoate amidohydrolase | Allantoate + 2 H2O + 2 H+ => CO2 + 2 Ammonium + (-)-Ureidoglycolate | cytosol | 3.5.3.9 | BKBDPBAP_02380 | -
Altronate hydrolase | D-Altronate => 2-Dehydro-3-deoxy-D-gluconate + H2O | cytosol | 4.2.1.7 | BKBDPBAP_00667 or BKBDPBAP_00668 or BKBDPBAP_03883 | -
2-dehydro-3-deoxygluconokinase | 2-Dehydro-3-deoxy-D-gluconate + ATP => 2-Dehydro-3-deoxy-D-gluconate 6-phosphate + ADP + H+ | cytosol | 2.7.1.178, 2.7.1.45 | BKBDPBAP_01227 or BKBDPBAP_01252 | -
L-fucose isomerase | D Arabinose <=> D-Ribulose | cytosol | 5.3.1.3 | BKBDPBAP_03045 | -
L-arabinose isomerase | L-Arabinose <=> L-Ribulose | cytosol | 5.3.1.4, 5.3.1.5 | BKBDPBAP_03205 | -
L-ribulokinase (L-ribulose) | ATP + L-Ribulose => ADP + H+ + L-Ribulose 5-phosphate | cytosol | 2.7.1.16 | BKBDPBAP_03206 | -
L-ribulose-phosphate 4-epimerase | L-Ribulose 5-phosphate <=> D-Xylulose 5-phosphate | cytosol | 5.1.3.4 | BKBDPBAP_03204 or BKBDPBAP_03373 | -
Arginine deiminase | L-Arginine + H2O => L-Citrulline + Ammonium | cytosol | 3.5.3.6 | BKBDPBAP_03455 | -
L-ascorbate 6-phosphate lactonase | L-ascorbate-6-phosphate + H2O => 3-keto-L-gulonate-6-phosphate + H+ | cytosol | 3.1.1.- | BKBDPBAP_03367 | -
3-keto-L-gulonate 6-phosphate decarboxylase | 3-keto-L-gulonate-6-phosphate + H+ => CO2 + L-Xylulose 5-phosphate | cytosol | 4.1.1.85 | BKBDPBAP_03371 | -
L-xylulose 5-phosphate 3-epimerase | L-Xylulose 5-phosphate => L-Ribulose 5-phosphate | cytosol | 5.-.-.-, 5.1.3.22 | BKBDPBAP_03372 | -
6-phospho-beta-glucosidase | 6-Phospho-beta-D-glucosyl-(1,4)-D-glucose + H2O => D-Glucose 6-phosphate + D-Glucose | cytosol | - | BKBDPBAP_00149 or BKBDPBAP_03419 or BKBDPBAP_04289 | -
3,5-cyclic-nucleotide phosphodiesterase | Cyclic diguanosine monophosphate + H2O => 5-Phosphoguanylyl(3->5)guanosine + H+ | cytosol | - | BKBDPBAP_00953 or BKBDPBAP_01226 or BKBDPBAP_01230 or BKBDPBAP_02028 or BKBDPBAP_02072 or BKBDPBAP_02184 or BKBDPBAP_02185 or BKBDPBAP_02485 or BKBDPBAP_03607 or BKBDPBAP_03665 or BKBDPBAP_04179 or BKBDPBAP_04258 | -
Cinnamate dioxygenase | Trans-Cinnamate + H+ + NADH + O2 => Cis-3-(3-carboxyethenyl)-3,5-cyclohexadiene-1,2-diol + NAD+ | cytosol | 1.14.12.19 | BKBDPBAP_03611 and BKBDPBAP_03613 and BKBDPBAP_03614 and BKBDPBAP_03615 | -
2,3-dihydroxycinnamate dehydrogenase | Cis-3-(3-carboxyethenyl)-3,5-cyclohexadiene-1,2-diol + NAD+ => 2,3-dihydroxicinnamic acid + H+ + NADH | cytosol | 1.3.1.87 | BKBDPBAP_03612 | -
Cytidine hydrolase | Cytidine + H2O => Cytosine + D-Ribose | cytosol | 3.2.2.3, 3.2.2.8 | BKBDPBAP_00051 or BKBDPBAP_01047 or BKBDPBAP_03163 | -
2,3-diaminopropionate amonnia lyase | 2,3-diaminopropionate + H2O + H+ => 2 Ammonium + Pyruvate | cytosol | 4.3.1.15 | BKBDPBAP_04096 | -
Diacetylchitobiose-6-phosphate hydrolase | Diacetylchitobiose-6-phosphate + H2O => N-Acetyl-D-glucosamine 6-phosphate + N-Acetyl-D-glucosamine | cytosol | - | BKBDPBAP_00149 | -
2,5-diketo-D-gluconate reductase | 2,5-diketo-D-gluconate + H+ + NADPH => 2-Dehydro-L-gulonate + NADP+ | cytosol | - | BKBDPBAP_00554 or BKBDPBAP_03786 | -
2-Dehydro-L-gulonate reductase to gluconate (NADH) | 2-Dehydro-L-gulonate + H+ + NADH => D-Gluconate + NAD+ | cytosol | - | BKBDPBAP_01254 | -
2-Dehydro-L-gulonate reductase to gluconate (NADPH) | 2-Dehydro-L-gulonate + H+ + NADPH => D-Gluconate + NADP+ | cytosol | - | BKBDPBAP_01254 | -
2-dehydro-L-gulonate reductase (NADH) | 2-Dehydro-L-gulonate + H+ + NADH => L-Idonate + NAD+ | cytosol | - | BKBDPBAP_01254 | -
2-dehydro-L-gulonate reductase (NADPH) | 2-Dehydro-L-gulonate + H+ + NADPH => L-Idonate + NADP+ | cytosol | - | BKBDPBAP_01254 | -
2,5-diketo-D-gluconate reductase (NADH) | 2,5-diketo-D-gluconate + H+ + NADH => 5-Dehydro-D-gluconate + NAD+ | cytosol | - | BKBDPBAP_01254 | -
2,5-diketo-D-gluconate reductase (NADPH) | 2,5-diketo-D-gluconate + H+ + NADPH => 5-Dehydro-D-gluconate + NADP+ | cytosol | 1.1.1.215 | BKBDPBAP_01254 | -
Deoxyribokinase | ATP + Deoxyribose => 2-Deoxy-D-ribose 5-phosphate + ADP + H+ | cytosol | 2.7.1.15 | BKBDPBAP_00683 or BKBDPBAP_01397 | -
Deoxyribose-phosphate aldolase | 2-Deoxy-D-ribose 5-phosphate => Acetaldehyde + Glyceraldehyde 3-phosphate | cytosol | 4.1.2.4 | BKBDPBAP_00682 or BKBDPBAP_03121 | -
Phosphopentomutase 2 (deoxyribose) | 2-Deoxy-D-ribose 1-phosphate <=> 2-Deoxy-D-ribose 5-phosphate | cytosol | 5.4.2.7 | BKBDPBAP_03123 | -
D(-)-tartrate dehydratase | D-tartrate => H2O + Oxaloacetate | cytosol | 4.2.1.81 | BKBDPBAP_02227 or BKBDPBAP_03089 or BKBDPBAP_04533 | -
D-xylonate dehydratase | D-Xylonate <=> 2-dehydro-3-deoxy-D-arabinonate + H2O | cytosol | - | BKBDPBAP_04465 | -
D-fructose 1-phosphate phosphatase | D-Fructose 1-phosphate + H2O => D-Fructose + Phosphate | cytosol | - | BKBDPBAP_01426 or BKBDPBAP_01669 or BKBDPBAP_01968 or BKBDPBAP_04315 | -
L-fucose isomerase | L-Fucose <=> L-fuculose | cytosol | 5.3.1.3 | BKBDPBAP_03045 | -
L-fuculokinase | ATP + L-fuculose => ADP + L-Fuculose 1-phosphate + H+ | cytosol | 2.7.1.51 | BKBDPBAP_03044 | -
Beta-fructofuranosidase | H2O + Sucrose 6-phosphate => D-Fructose + D-Glucose 6-phosphate | cytosol | 3.2.1.26 | BKBDPBAP_00676 | -
Fructose-1-phosphate kinase | ATP + D-Fructose 1-phosphate => ADP + D-Fructose 1,6-bisphosphate + H+ | cytosol | 2.7.1.56 | BKBDPBAP_02086 | -
Fructoselysine Kinase | ATP + Fructoselysine => ADP + Fructoselysine Phosphate + H+ | cytosol | - | - | -
Glycerol-2-phosphate phosphatase | Glycerol 2-phosphate + H2O => Glycerol + Phosphate | cytosol | 3.1.3.19 | BKBDPBAP_03631 | -
Glycerol 2-phosphate phosphatase (periplasmic) | Glycerol 2-phosphate + H2O => Glycerol + Phosphate | periplasm | 3.1.3.19 | BKBDPBAP_00762 or BKBDPBAP_04184 | -
Galactarate dehydratase | D-Galactarate => 5-Dehydro-4-deoxy-D-glucarate + H2O | cytosol | 4.2.1.42 | BKBDPBAP_00415 or BKBDPBAP_02341 | -
5-dehydro-4-deoxyglucarate aldolase | 5-Dehydro-4-deoxy-D-glucarate => 2-Hydroxy-3-oxopropanoate + Pyruvate | cytosol | 4.1.2.20 | BKBDPBAP_00412 | -
Hydroxypyruvate isomerase | Hydroxypyruvate <=> 2-Hydroxy-3-oxopropanoate | cytosol | 5.3.1.22 | BKBDPBAP_01540 or BKBDPBAP_02463 | -
Tartronate semialdehyde reductase | 2-Hydroxy-3-oxopropanoate + H+ + NADH <=> (R)-Glycerate + NAD+ | cytosol | 1.1.1.60 | BKBDPBAP_00411 | -
L-galactonate oxidoreductase | L-Galactonate + NAD+ => H+ + NADH + D-Tagaturonate | cytosol | 1.1.1. | BKBDPBAP_03556 | -
Glucuronate isomerase (D-galacturonate) | D-Galacturonate <=> D-Tagaturonate | cytosol | 5.3.1.12 | BKBDPBAP_00665 or BKBDPBAP_03884 | -
Tagaturonate reductase | D-Altronate + NAD+ <=> H+ + NADH + D-Tagaturonate | cytosol | 1.1.1.58 | BKBDPBAP_02294 | -
Galactonate dehydratase | D-Galactonate => 2-Dehydro-3-deoxy-D-galactonate + H2O | cytosol | 4.2.1.140, 4.2.1.6 | BKBDPBAP_02267 | -
2-dehydro-3-deoxygalactonokinase | 2-Dehydro-3-deoxy-D-galactonate + ATP => 2-Dehydro-3-deoxy-D-galactonate 6-phosphate + ADP + H+ | cytosol | 2.7.1.178, 2.7.1.58 | BKBDPBAP_04769 | -
Aldose-1-epimerase | Beta D-Galactose => D-Galactose | periplasm | 5.1.3.3 | BKBDPBAP_01584 | -
A-galactosidase (melibiose) | H2O + Melibiose => D-Galactose + D-Glucose | cytosol | 3.2.1.22 | BKBDPBAP_00780 or BKBDPBAP_03270 or BKBDPBAP_04537 | -
Galactokinase | ATP + D-Galactose <=> ADP + Alpha-D-Galactose 1-phosphate + H+ | cytosol | 2.7.1.6 | BKBDPBAP_01585 or BKBDPBAP_04775 | -
Glucarate dehydratase | D-Glucarate => 5-Dehydro-4-deoxy-D-glucarate + H2O | cytosol | 4.2.1.40 | BKBDPBAP_03066 or BKBDPBAP_03067 | -
Galactitol-1-phosphate dehydrogenase | Galactitol 1-phosphate + NAD+ <=> H+ + NADH + D-Tagatose 6-phosphate | cytosol | 1.1.1.251 | BKBDPBAP_00189 or BKBDPBAP_00421 | -
Phosphofructokinase | ATP + D-Tagatose 6-phosphate => ADP + H+ + D-Tagatose 1,6-biphosphate | cytosol | 2.7.1.11, 2.7.1.144, 2.7.1.56 | BKBDPBAP_00141 or BKBDPBAP_00417 or BKBDPBAP_03956 | -
L-gulonate reductase | L-gulonate + 2 NAD+ => D-Fructuronate + 2 NADH | cytosol | 1.1.1.380 | - | -
Glucuronate isomerase (D-glucuronate) | D-Glucuronate <=> D-Fructuronate | cytosol | 5.3.1.12 | BKBDPBAP_00665 or BKBDPBAP_03884 | -
Mannonate oxidoreductase | D-Mannonate + NAD+ <=> D-Fructuronate + H+ + NADH | cytosol | 1.1.1.57 | BKBDPBAP_02076 or BKBDPBAP_02269 or BKBDPBAP_03522 | -
3-phosphohydroxypyruvate phosphatase | 3-Phosphohydroxypyruvate + H2O => Hydroxypyruvate + Phosphate | cytosol | - | BKBDPBAP_02816 | -
Hydroxypyruvate reductase (NADH) | H+ + Hydroxypyruvate + NADH => (R)-Glycerate + NAD+ | cytosol | 1.1.1.26, 1.1.1.29, 1.1.1.81 | BKBDPBAP_00391 or BKBDPBAP_01254 | -
Hydroxypyruvate reductase (NADPH) | H+ + Hydroxypyruvate + NADPH => (R)-Glycerate + NADP+ | cytosol | 1.1.1.79, 1.1.1.81 | BKBDPBAP_00391 or BKBDPBAP_01254 | -
Ketoinositol reductase | 2-Inosose + H+ + NADPH => Myo-Inositol + NADP+ | cytosol | - | BKBDPBAP_01143 or BKBDPBAP_03399 | -
B-galactosidase | H2O + Lactose => D-Galactose + D-Glucose | cytosol | 3.2.1.108, 3.2.1.23 | BKBDPBAP_00728 or BKBDPBAP_03865 | -
B-galactosidase | H2O + Lactose => D-Galactose + D-Glucose | periplasm | 3.2.1.108, 3.2.1.23 | BKBDPBAP_02129 | -
Lyxose isomerase | L-Lyxose => L-Xylulose | cytosol | 5.3.1.- | BKBDPBAP_03978 | -
L-xylulokinase | ATP + L-Xylulose => ADP + H+ + L-Xylulose 5-phosphate | cytosol | 2.7.1.53 | BKBDPBAP_03206 | -
Malate decarboxylating oxidoreductase (decarboxylating) | D-Malate + NAD+ => CO2 + NADH + Pyruvate | cytosol | 1.1.1.83 | BKBDPBAP_02830 | -
2-O-alpha-mannosyl-6-phosphate-D-glycerate hydrolase | H2O + 2(alpha-D-Mannosyl-6-phosphate)-D-glycerate => (R)-Glycerate + D-Mannose 6-phosphate | cytosol | 3.2.1.170 | BKBDPBAP_01535 | -
Mannose 6-phosphate phosphatase | H2O + D-Mannose 6-phosphate => D-Mannose + Phosphate | cytosol | - | BKBDPBAP_00144 or BKBDPBAP_01426 or BKBDPBAP_01669 or BKBDPBAP_04377 | -
Phosphomannomutase | D-Mannose 1-phosphate <=> D-Mannose 6-phosphate | cytosol | 5.4.2.8 | BKBDPBAP_03874 | -
1-O-Methyl-Beta-D-glucuronidase | H2O + 1-O-methyl-Beta-D-glucuronate => D-Glucuronate + Methanol | cytosol | - | - | -
Alcohol dehydrogenase (methanol) | Methanol + NAD+ <=> Formaldehyde + H+ + NADH | cytosol | 1.1.1.244 | BKBDPBAP_04771 | -
D-mannonate hydrolyase | D-Mannonate => 2-Dehydro-3-deoxy-D-gluconate + H2O | cytosol | 4.2.1.8 | BKBDPBAP_02077 or BKBDPBAP_03521 | -
2-Oxobutanoate formate lyase | 2-Oxobutanoate + CoA => Formate + Propanoyl-CoA | cytosol | 2.3.1.54 | BKBDPBAP_03119 or (BKBDPBAP_00404 and BKBDPBAP_01777) or (BKBDPBAP_01777 and BKBDPBAP_01778) or (BKBDPBAP_01777 and BKBDPBAP_01778 and BKBDPBAP_03580) | -
Ring 1,2-phenylacetyl-CoA epoxidase (NADPH) | H+ + NADPH + O2 + Phenylacetyl-CoA => H2O + NADP+ + Ring 1,2-epoxyphenylacetyl-CoA | cytosol | - | - | -
Ring 1,2-epoxyphenylacetyl-CoA isomerase (oxepin-CoA forming) | Ring 1,2-epoxyphenylacetyl-CoA <=> 2-oxepin-2(3H)-ylideneacetyl-CoA | cytosol | - | - | -
Oxepin-CoA hydrolase/ 3-oxo-5,6-dehydrosuberyl-CoA semialdehyde dehydrogenase (NADP+) | 2-oxepin-2(3H)-ylideneacetyl-CoA + 2 H2O + NADP+ => 3-oxo-5,6-dehydrosuberyl-CoA + 2 H+ + NADPH | cytosol | - | - | -
3-oxo-5,6-dehydrosuberyl-CoA thiolase | 3-oxo-5,6-dehydrosuberyl-CoA + CoA => 2,3-dehydroadipyl-CoA + Acetyl-CoA | cytosol | 2.3.1.223 | - | -
2,3-dehydroadipyl-CoA hydratase | 2,3-dehydroadipyl-CoA + H2O <=> (3S)-3-Hydroxyadipyl-CoA | cytosol | 4.2.1.17 | BKBDPBAP_01924 or BKBDPBAP_04398 | -
3-hydroxyadipyl-CoA dehydrogenase (NAD+) | (3S)-3-Hydroxyadipyl-CoA + NAD+ <=> H+ + NADH + 3-Oxoadipyl-CoA | cytosol | 1.1.1.157, 1.1.1.35 | - | -
Acetyl-CoA:acetoacetyl-CoA transferase | Acetoacetate + Acetyl-CoA => Acetoacetyl-CoA + Acetate | cytosol | 2.8.3.8, 2.8.3.9 | BKBDPBAP_00025 or (BKBDPBAP_02026 and BKBDPBAP_02027) | -
Acetyl-CoA:hexanoate-CoA transferase | Acetyl-CoA + Hexanoate (n-C6:0) => Acetate + Hexanoyl-CoA (n-C6:0CoA) | cytosol | 2.8.3.8 | BKBDPBAP_02312 or (BKBDPBAP_02026 and BKBDPBAP_02027) | -
Phosphoglycolate phosphatase | 2-Phosphoglycolate + H2O => Glycolate + Phosphate | cytosol | 3.1.3.18 | BKBDPBAP_01092 | -
Glycolate oxidase | Glycolate + Menaquinone 8 => Glyoxylate + Menaquinol 8 | cytosol | - | BKBDPBAP_00017 | -
Propane-1,2-diol:NADP+ 1-oxidoreductase | H+ + D-Lactaldehyde + NADPH => (R)-Propane-1,2-diol + NADP+ | cytosol | 1.1.1 | - | -
Phenylpropanoate Dioxygenase | H+ + NADH + O2 + Phenylpropanoate => Cis-3-(3-carboxyethyl)-3,5-cyclohexadiene-1,2-diol + NAD+ | cytosol | 1.14.12.19 | BKBDPBAP_03611 and BKBDPBAP_03613 and BKBDPBAP_03614 and BKBDPBAP_03615 | -
2,3-dihydroxyphenylpropionate dehydrogenase | Cis-3-(3-carboxyethyl)-3,5-cyclohexadiene-1,2-diol + NAD+ => 3-(2,3-Dihydroxyphenyl)propanoate + H+ + NADH | cytosol | 1.3.1.87 | BKBDPBAP_03612 | -
Ribose 1-phosphokinase | ATP + Alpha-D-Ribose 1-phosphate => ADP + H+ + D-Ribose 1,5-bisphosphate | cytosol | - | - | -
Ribose-1,5-bisphosphokinase | ATP + D-Ribose 1,5-bisphosphate => ADP + 5-Phospho-alpha-D-ribose 1-diphosphate | cytosol | 2.7.4.23 | BKBDPBAP_04564 | -
Ribose 5-phosphate phosphatase | H2O + Alpha-D-Ribose 5-phosphate => Phosphate + D-Ribose | periplasm | - | BKBDPBAP_00762 or BKBDPBAP_04184 | -
L-rhamnose isomerase | L-Rhamnose <=> L-Rhamnulose | cytosol | 5.3.1.14 | BKBDPBAP_03978 | -
Rhamnulokinase | ATP + L-Rhamnulose => ADP + H+ + L-Rhamnulose 1-phosphate | cytosol | 2.7.1.5 | BKBDPBAP_03977 | -
Ribulose-5-Phosphate Phosphatase | H2O + D-Ribulose 5-phosphate => Phosphate + D-Ribulose | cytosol | - | BKBDPBAP_01968 | -
Sucrose hydrolyzing enzyme | H2O + Sucrose => D-Fructose + D-Glucose | cytosol | 2.4.1.10, 2.4.1.4, 2.4.1.9, 3.2.1.10, 3.2.1.20, 3.2.1.26, 3.2.1.48 | BKBDPBAP_00676 or BKBDPBAP_00678 or BKBDPBAP_03869 | -
D Tagatose 1 phosphate kinase | ATP + D-Tagatose-1-phosphate => ADP + 3 H+ + D-Tagatose 1,6-biphosphate | cytosol | - | BKBDPBAP_00141 | -
L(+)-tartrate dehydratase | L-tartrate => H2O + Oxaloacetate | cytosol | 4.2.1.32 | BKBDPBAP_03825 or (BKBDPBAP_03824 and BKBDPBAP_03825) | -
Taurine dioxygenase | 2-Oxoglutarate + O2 + Taurine => Aminoacetaldehyde + CO2 + H+ + Sulfite + Succinate | cytosol | 1.14.11.17 | BKBDPBAP_00749 | -
Tricarballylate oxidase | Ubiquinone-8 + Tricarballylate => Cis-Aconitate + Ubiquinol-8 | cytosol | - | BKBDPBAP_01494 and BKBDPBAP_01495 | -
Alpha,alpha-trehalase (periplasm) | H2O + Trehalose => 2 D-Glucose | periplasm | 3.2.1.28 | BKBDPBAP_02850 | -
UDP-N-acetyl-D-galactosamine pyrophosphohydrolase (periplasm) | H2O + UDP-N-acetyl-D-galactosamine => N-Acetyl-D-galactosamine 1-phosphate + 2 H+ + UMP | periplasm | 3.6.1.45 | BKBDPBAP_00878 | -
N-acetyl-D-galactosamine 1-phosphatase (periplasm) | N-Acetyl-D-galactosamine 1-phosphate + H2O => N-Acetyl-D-galactosamine + Phosphate | periplasm | 3.1.3.10 | - | -
UDP-N-acetyl-D-glucosamine pyrophosphohydrolase (periplasm) | H2O + UDP-N-acetyl-D-glucosamine => N-Acetyl-D-glucosamine 1-phosphate + 2 H+ + UMP | periplasm | 3.6.1.45 | BKBDPBAP_00878 | -
N-acetyl-D-glucosamine 1-phosphatase (periplasm) | N-Acetyl-D-glucosamine 1-phosphate + H2O => N-Acetyl-D-glucosamine + Phosphate | periplasm | 3.1.3.10 | - | -
UDPgalactose pyrophosphohydrolase | H2O + UDPgalactose => Alpha-D-Galactose 1-phosphate + 2 H+ + UMP | periplasm | 3.6.1.45 | BKBDPBAP_00878 | -
D-galactose 1-phosphatase | Alpha-D-Galactose 1-phosphate + H2O => D-Galactose + Phosphate | periplasm | 3.1.3.94 | BKBDPBAP_01878 | -
UDPglucose pyrophosphohydrolase | H2O + UDPglucose => D-Glucose 1-phosphate + 2 H+ + UMP | periplasm | 3.6.1.45, 3.6.1.8, 3.6.1.9 | BKBDPBAP_00878 | -
UDP-D-glucuronate pyrophosphohydrolase (periplasm) | H2O + UDP-D-glucuronate => D-Glucuronate 1-phosphate + 2 H+ + UMP | periplasm | - | BKBDPBAP_00878 | -
Glucuronate 1-phosphate phosphatase (periplasm) | D-Glucuronate 1-phosphate + H2O => D-Glucuronate + Phosphate | periplasm | - | - | -
Uridine hydrolase | H2O + Uridine => D-Ribose + Uracil | cytosol | 3.2.2.3 | BKBDPBAP_00051 or BKBDPBAP_01047 or BKBDPBAP_03163 | -
Acyl-CoA dehydrogenase (pentanoyl-CoA) | FAD + Pentanoyl-CoA <=> FADH2 + Pent-2-enoyl-CoA | cytosol | - | - | -
Xylose isomerase | D-Xylose <=> D-Xylulose | cytosol | 5.3.1.5 | BKBDPBAP_01267 | -
Xylulokinase | ATP + D-Xylulose => ADP + H+ + D-Xylulose 5-phosphate | cytosol | 2.7.1.17 | BKBDPBAP_01266 or BKBDPBAP_03206 | -
Gamma-glutamyl-gamma aminobutyric acid dehydrogenase | Gamma-glutamyl-gamma-butyraldehyde + H2O + NADP+ <=> Gamma-glutamyl-gamma aminobutyric acid + 2 H+ + NADPH | cytosol | 1.2.1.- | BKBDPBAP_00699 | -
Gamma-glutamyl-gamma-aminobutyric acid hydrolase | Gamma-glutamyl-gamma aminobutyric acid + H2O => 4-Aminobutanoate + L-Glutamate | cytosol | 3.5.1.94 | BKBDPBAP_00701 | -
Gamma glutamyl putrescine synthase | ATP + L-Glutamate + Putrescine => ADP + Gamma-glutamyl-putrescine + H+ + Phosphate | cytosol | 6.3.1.11 | BKBDPBAP_00702 | -
Gamma glutamyl putrescine oxidase | Gamma-glutamyl-putrescine + H2O + O2 => Gamma-glutamyl-gamma-butyraldehyde + Hydrogen peroxide + Ammonium | cytosol | - | BKBDPBAP_00698 | -

Genes: BKBDPBAP_02586, BKBDPBAP_03785, BKBDPBAP_03965, BKBDPBAP_04464, BKBDPBAP_01254, BKBDPBAP_00735, BKBDPBAP_00669, BKBDPBAP_03473, BKBDPBAP_03001, BKBDPBAP_02650, BKBDPBAP_01270, BKBDPBAP_02953, BKBDPBAP_03419, BKBDPBAP_04289, BKBDPBAP_00025, BKBDPBAP_02026, BKBDPBAP_02027, BKBDPBAP_00725, BKBDPBAP_04165, BKBDPBAP_03598, BKBDPBAP_00502, BKBDPBAP_03163, BKBDPBAP_01484, BKBDPBAP_01890, BKBDPBAP_04771, BKBDPBAP_02395, BKBDPBAP_02531, BKBDPBAP_03980, BKBDPBAP_00699, BKBDPBAP_00899, BKBDPBAP_01277, BKBDPBAP_03476, BKBDPBAP_01944, BKBDPBAP_04315, BKBDPBAP_02380, BKBDPBAP_00667, BKBDPBAP_00668, BKBDPBAP_03883, BKBDPBAP_01123, BKBDPBAP_00500, BKBDPBAP_00499, BKBDPBAP_03617, BKBDPBAP_03045, BKBDPBAP_03205, BKBDPBAP_03455, BKBDPBAP_03367, BKBDPBAP_00149, BKBDPBAP_02312, BKBDPBAP_00953, BKBDPBAP_01226, BKBDPBAP_01230, BKBDPBAP_02028, BKBDPBAP_02072, BKBDPBAP_02184, BKBDPBAP_02185, BKBDPBAP_02485, BKBDPBAP_03607, BKBDPBAP_03665, BKBDPBAP_04179, BKBDPBAP_04258, BKBDPBAP_03611, BKBDPBAP_03613, BKBDPBAP_03614, BKBDPBAP_03615, BKBDPBAP_00051, BKBDPBAP_01047, BKBDPBAP_04096, BKBDPBAP_04769, BKBDPBAP_01227, BKBDPBAP_01252, BKBDPBAP_04768, BKBDPBAP_01924, BKBDPBAP_04398, BKBDPBAP_03923, BKBDPBAP_02851, BKBDPBAP_02852, BKBDPBAP_02853, BKBDPBAP_03737, BKBDPBAP_03738, BKBDPBAP_03612, BKBDPBAP_00736, BKBDPBAP_02011, BKBDPBAP_00554, BKBDPBAP_03786, BKBDPBAP_00683, BKBDPBAP_01397, BKBDPBAP_00682, BKBDPBAP_03121, BKBDPBAP_02227, BKBDPBAP_03089, BKBDPBAP_04533, BKBDPBAP_04465, BKBDPBAP_01426, BKBDPBAP_01669, BKBDPBAP_01968, BKBDPBAP_04377, BKBDPBAP_03044, BKBDPBAP_01542, BKBDPBAP_03051, BKBDPBAP_00676, BKBDPBAP_02086, BKBDPBAP_03631, BKBDPBAP_00762, BKBDPBAP_04184, BKBDPBAP_01295, BKBDPBAP_01482, BKBDPBAP_01485, BKBDPBAP_03420, BKBDPBAP_01878, BKBDPBAP_00415, BKBDPBAP_02341, BKBDPBAP_03556, BKBDPBAP_02267, BKBDPBAP_01585, BKBDPBAP_04775, BKBDPBAP_01584, BKBDPBAP_00780, BKBDPBAP_03270, BKBDPBAP_04537, BKBDPBAP_00144, BKBDPBAP_00701, BKBDPBAP_00698, BKBDPBAP_00702, BKBDPBAP_00412, BKBDPBAP_03066, BKBDPBAP_03067, BKBDPBAP_00189, BKBDPBAP_00421, BKBDPBAP_00998, BKBDPBAP_03854, BKBDPBAP_03925, BKBDPBAP_00017, BKBDPBAP_00971, BKBDPBAP_03947, BKBDPBAP_01140, BKBDPBAP_03475, BKBDPBAP_01441, BKBDPBAP_00665, BKBDPBAP_03884, BKBDPBAP_00680, BKBDPBAP_00772, BKBDPBAP_04151, BKBDPBAP_04395, BKBDPBAP_00737, BKBDPBAP_00740, BKBDPBAP_01540, BKBDPBAP_02463, BKBDPBAP_02816, BKBDPBAP_00391, BKBDPBAP_03474, BKBDPBAP_01143, BKBDPBAP_03399, BKBDPBAP_03371, BKBDPBAP_00728, BKBDPBAP_03865, BKBDPBAP_02129, BKBDPBAP_02403, BKBDPBAP_03052, BKBDPBAP_03978, BKBDPBAP_01207, BKBDPBAP_01285, BKBDPBAP_02830, BKBDPBAP_02226, BKBDPBAP_03170, BKBDPBAP_02076, BKBDPBAP_02269, BKBDPBAP_03522, BKBDPBAP_01535, BKBDPBAP_00724, BKBDPBAP_00722, BKBDPBAP_00723, BKBDPBAP_03268, BKBDPBAP_03869, BKBDPBAP_01124, BKBDPBAP_02934, BKBDPBAP_02936, BKBDPBAP_02077, BKBDPBAP_03521, BKBDPBAP_02468, BKBDPBAP_03119, BKBDPBAP_00404, BKBDPBAP_01777, BKBDPBAP_01778, BKBDPBAP_03580, BKBDPBAP_00738, BKBDPBAP_00529, BKBDPBAP_00141, BKBDPBAP_00417, BKBDPBAP_03956, BKBDPBAP_01092, BKBDPBAP_01502, BKBDPBAP_02460, BKBDPBAP_03874, BKBDPBAP_00405, BKBDPBAP_01965, BKBDPBAP_02566, BKBDPBAP_02933, BKBDPBAP_02581, BKBDPBAP_02582, BKBDPBAP_02583, BKBDPBAP_02579, BKBDPBAP_02580, BKBDPBAP_03123, BKBDPBAP_01964, BKBDPBAP_02576, BKBDPBAP_04564, BKBDPBAP_01147, BKBDPBAP_01471, BKBDPBAP_03206, BKBDPBAP_03204, BKBDPBAP_03373, BKBDPBAP_03977, BKBDPBAP_03979, BKBDPBAP_04300, BKBDPBAP_00678, BKBDPBAP_02294, BKBDPBAP_03825, BKBDPBAP_03824, BKBDPBAP_00749, BKBDPBAP_01494, BKBDPBAP_01495, BKBDPBAP_01344, BKBDPBAP_04150, BKBDPBAP_00416, BKBDPBAP_03439, BKBDPBAP_02694, BKBDPBAP_02695, BKBDPBAP_01215, BKBDPBAP_02850, BKBDPBAP_02461, BKBDPBAP_00411, BKBDPBAP_00878, BKBDPBAP_01587, BKBDPBAP_01957, BKBDPBAP_04088, BKBDPBAP_01586, BKBDPBAP_03372, BKBDPBAP_01267, BKBDPBAP_01266

Subsystem: Alternate Carbon Metabolism